Cysteine and methionine metabolism in Homo sapiens
Subsystem of ecModel (SysBioChalmers/EnzymeConstrained_humanModels), a genome-scale metabolic model of Homo sapiens. It holds 80 reactions and 33 genes.

- H2O + SAH -> pmet_HMR_3877 in the cytosol. (arm), encoded by AHCY or AHCYL2 or AHCYL1.
- pmet_HMR_3877 [cytosol] + 4.1671e-08 prot_P23526 [extracellular] -> adenosine [cytosol] + homocysteine [cytosol]. (No1), encoded by AHCY.
- homocysteine [cytosol] + serine [cytosol] + 8.1699e-06 prot_P35520 [extracellular] -> H2O [cytosol] + L-cystathionine [cytosol]. (No1), encoded by CBS.
- H2O [cytosol] + L-cystathionine [cytosol] + 3.7037e-05 prot_P32929 [extracellular] -> 2-oxobutyrate [cytosol] + cysteine [cytosol] + H+ [cytosol] + NH3 [cytosol]. (No1), encoded by CTH.
- AKG + cysteine -> pmet_HMR_3912 in the cytosol. (arm), encoded by GOT1 or GOT2.
- 8.6266e-07 prot_P17174 [extracellular] + pmet_HMR_3912 [cytosol] -> glutamate [cytosol] + mercaptopyruvate [cytosol]. (No1), encoded by GOT1.
- 3-sulfopyruvate + glutamate -> pmet_HMR_8066 in the cytosol. (arm), encoded by GOT1 or GOT2.
- 8.6266e-07 prot_P17174 [extracellular] + pmet_HMR_8066 [cytosol] -> AKG [cytosol] + L-cysteate [cytosol]. (No1), encoded by GOT1.
- AKG + L-cysteate -> pmet_HMR_8066_REV in the cytosol. (reversible) (arm), encoded by GOT1 or GOT2.
- 8.6266e-07 prot_P17174 [extracellular] + pmet_HMR_8066_REV [cytosol] -> 3-sulfopyruvate [cytosol] + glutamate [cytosol]. (reversible) (No1), encoded by GOT1.
- 3-sulfopyruvate [cytosol] + H+ [cytosol] + NADH [cytosol] + 3.5251e-08 prot_P40925 [extracellular] -> (S)-3-sulfolactate [cytosol] + NAD+ [cytosol]. (reversible) (No1), encoded by MDH1.
- (S)-3-sulfolactate [cytosol] + NAD+ [cytosol] + 1.8519e-06 prot_P40925 [extracellular] -> 3-sulfopyruvate [cytosol] + H+ [cytosol] + NADH [cytosol]. (No1), encoded by MDH1.
- glutamate + mercaptopyruvate -> pmet_HMR_3912_REV in the cytosol. (reversible) (arm), encoded by GOT1 or GOT2.
- 8.6266e-07 prot_P17174 [extracellular] + pmet_HMR_3912_REV [cytosol] -> AKG [cytosol] + cysteine [cytosol]. (reversible) (No1), encoded by GOT1.
- cysteine [cytosol] + H2O [cytosol] + 3.7037e-05 prot_P32929 [extracellular] -> 2 H+ [cytosol] + H2S [cytosol] + NH3 [cytosol] + pyruvate [cytosol]. (No1), encoded by CTH.
- H+ [cytosol] + H2S [cytosol] + serine [cytosol] + 7.1225e-06 prot_P35520 [extracellular] -> cysteine [cytosol] + H2O [cytosol]. (No1), encoded by CBS.
- cysteine [cytosol] + H2O [cytosol] + 3.7037e-05 prot_P32929 [extracellular] -> H+ [cytosol] + H2S [cytosol] + NH4+ [cytosol] + pyruvate [cytosol]. L-Cysteine L-Homocysteine-Lyase (Deaminating) (No1), encoded by CTH.
- H+ [cytosol] + H2S [cytosol] + NH4+ [cytosol] + pyruvate [cytosol] + 3.7037e-05 prot_P32929 [extracellular] -> cysteine [cytosol] + H2O [cytosol]. L-Cysteine L-Homocysteine-Lyase (Deaminating) (reversible) (No1), encoded by CTH.
- 2 cysteine + NADP+ -> pmet_HMR_3995_REV in the cytosol. (reversible) (arm), encoded by TXNRD2 or TXNRD3 or TXNRD1.
- 5.9647e-06 prot_Q9NNW7 [extracellular] + pmet_HMR_3995_REV [cytosol] -> cystine [cytosol] + H+ [cytosol] + NADPH [cytosol]. (reversible) (No1), encoded by TXNRD2.
- cystine + H+ + NADPH -> pmet_HMR_3995 in the cytosol. (arm), encoded by TXNRD2 or TXNRD3 or TXNRD1.
- 8.3417e-06 prot_Q9NNW7 [extracellular] + pmet_HMR_3995 [cytosol] -> 2 cysteine [cytosol] + NADP+ [cytosol]. (No1), encoded by TXNRD2.
- 8.3417e-06 prot_Q86VQ6 [extracellular] + pmet_HMR_3995 [cytosol] -> 2 cysteine [cytosol] + NADP+ [cytosol]. (No2), encoded by TXNRD3.
- 8.3417e-06 prot_Q16881 [extracellular] + pmet_HMR_3995 [cytosol] -> 2 cysteine [cytosol] + NADP+ [cytosol]. (No3), encoded by TXNRD1.
- 5.9647e-06 prot_Q86VQ6 [extracellular] + pmet_HMR_3995_REV [cytosol] -> cystine [cytosol] + H+ [cytosol] + NADPH [cytosol]. (reversible) (No2), encoded by TXNRD3.
- 5.9647e-06 prot_Q16881 [extracellular] + pmet_HMR_3995_REV [cytosol] -> cystine [cytosol] + H+ [cytosol] + NADPH [cytosol]. (reversible) (No3), encoded by TXNRD1.
- 1.1871e-06 prot_P00505 [extracellular] + pmet_HMR_3912_REV [cytosol] -> AKG [cytosol] + cysteine [cytosol]. (reversible) (No2), encoded by GOT2.
- 6.3131e-07 prot_P00505 [extracellular] + pmet_HMR_8066_REV [cytosol] -> 3-sulfopyruvate [cytosol] + glutamate [cytosol]. (reversible) (No2), encoded by GOT2.
- 6.3131e-07 prot_P00505 [extracellular] + pmet_HMR_8066 [cytosol] -> AKG [cytosol] + L-cysteate [cytosol]. (No2), encoded by GOT2.
- H+ + mercaptopyruvate + sulfite -> pmet_HMR_3928 in the cytosol. (arm), encoded by MPST or TST.
- pmet_HMR_3928 [cytosol] + 1.213e-06 prot_P25325 [extracellular] -> H2S2O3 [cytosol] + pyruvate [cytosol]. (No1), encoded by MPST.
- pmet_HMR_3928 [cytosol] + 5.171e-05 prot_Q16762 [extracellular] -> H2S2O3 [cytosol] + pyruvate [cytosol]. (No2), encoded by TST.
- mercaptopyruvate + sulfite -> pmet_HMR_6515 in the cytosol. (arm), encoded by MPST or TST.
- 1.213e-06 prot_P25325 [extracellular] + pmet_HMR_6515 [cytosol] -> pyruvate [cytosol] + thiosulfate [cytosol]. (No1), encoded by MPST.
- 5.171e-05 prot_Q16762 [extracellular] + pmet_HMR_6515 [cytosol] -> pyruvate [cytosol] + thiosulfate [cytosol]. (No2), encoded by TST.
- hydrogen-cyanide + mercaptopyruvate -> pmet_HMR_6518 in the cytosol. (arm), encoded by MPST or TST.
- 1.213e-06 prot_P25325 [extracellular] + pmet_HMR_6518 [cytosol] -> H+ [cytosol] + pyruvate [cytosol] + thiocyanate [cytosol]. (No1), encoded by MPST.
- 5.171e-05 prot_Q16762 [extracellular] + pmet_HMR_6518 [cytosol] -> H+ [cytosol] + pyruvate [cytosol] + thiocyanate [cytosol]. (No2), encoded by TST.
- H+ + mercaptopyruvate + NADH -> pmet_HMR_6519_REV in the cytosol. (reversible) (arm), encoded by LDHB or UEVLD or LDHC.
- 1.0415e-06 prot_P07195 [extracellular] + pmet_HMR_6519_REV [cytosol] -> 3-mercaptolactate [cytosol] + NAD+ [cytosol]. (reversible) (No1), encoded by LDHB.
- 3-mercaptolactate + NAD+ -> pmet_HMR_6519 in the cytosol. (arm), encoded by LDHB or UEVLD or LDHC.
- 4.6296e-06 prot_P07195 [extracellular] + pmet_HMR_6519 [cytosol] -> H+ [cytosol] + mercaptopyruvate [cytosol] + NADH [cytosol]. (No1), encoded by LDHB.
- 4.6296e-06 prot_Q8IX04 [extracellular] + pmet_HMR_6519 [cytosol] -> H+ [cytosol] + mercaptopyruvate [cytosol] + NADH [cytosol]. (No2), encoded by UEVLD.
- 4.6296e-06 prot_P07864 [extracellular] + pmet_HMR_6519 [cytosol] -> H+ [cytosol] + mercaptopyruvate [cytosol] + NADH [cytosol]. (No3), encoded by LDHC.
- 1.0415e-06 prot_Q8IX04 [extracellular] + pmet_HMR_6519_REV [cytosol] -> 3-mercaptolactate [cytosol] + NAD+ [cytosol]. (reversible) (No2), encoded by UEVLD.
- 1.0415e-06 prot_P07864 [extracellular] + pmet_HMR_6519_REV [cytosol] -> 3-mercaptolactate [cytosol] + NAD+ [cytosol]. (reversible) (No3), encoded by LDHC.
- 6.3131e-07 prot_P00505 [extracellular] + pmet_HMR_3912 [cytosol] -> glutamate [cytosol] + mercaptopyruvate [cytosol]. (No2), encoded by GOT2.
- 5-methyl-THF [cytosol] + homocysteine [cytosol] + 4.1173e-05 prot_Q99707 [extracellular] -> H+ [cytosol] + methionine [cytosol] + THF [cytosol]. (No1), encoded by MTR.
- ATP + H2O + methionine -> pmet_HMR_3875 in the cytosol. (arm), encoded by MAT2B or MAT2A.
- pmet_HMR_3875 [cytosol] + 3.1458 prot_Q9NZL9 [extracellular] -> Pi [cytosol] + PPi [cytosol] + SAM [cytosol]. (No1), encoded by MAT2B.
- pmet_HMR_3875 [cytosol] + 3.1458 prot_P31153 [extracellular] -> Pi [cytosol] + PPi [cytosol] + SAM [cytosol]. (No2), encoded by MAT2A.
- H2O [cytosol] + methionine [cytosol] + O2 [cytosol] + 1.0684e-05 prot_Q96RQ9 [extracellular] -> 4-methylthio-2-oxobutanoic acid [cytosol] + H+ [cytosol] + H2O2 [cytosol] + NH3 [cytosol]. (No1), encoded by IL4I1.
- acetate [cytosol] + methionine [cytosol] + 1.5694e-06 prot_Q03154 [extracellular] -> H2O [cytosol] + N-acetylmethionine [cytosol]. (reversible) (No1), encoded by ACY1.
- H2O [cytosol] + N-acetylmethionine [cytosol] + 0.00012077 prot_Q03154 [extracellular] -> acetate [cytosol] + methionine [cytosol]. (No1), encoded by ACY1.
- H+ [cytosol] + homocysteine [cytosol] + 5.8137e-08 prot_Q15165 [extracellular] -> H2O [cytosol] + homocysteine-thiolactone [cytosol]. (reversible) (No1), encoded by PON2.
- H2O [cytosol] + homocysteine-thiolactone [cytosol] + 5.8137e-08 prot_Q15165 [extracellular] -> H+ [cytosol] + homocysteine [cytosol]. (No1), encoded by PON2.
- pmet_HMR_3877 [cytosol] + 4.1671e-08 prot_Q96HN2 [extracellular] -> adenosine [cytosol] + homocysteine [cytosol]. (No2), encoded by AHCYL2.
- pmet_HMR_3877 [cytosol] + 4.1671e-08 prot_O43865 [extracellular] -> adenosine [cytosol] + homocysteine [cytosol]. (No3), encoded by AHCYL1.
- PAPS [cytosol] + thioredoxin [cytosol] + 0.0022401 prot_P0DMM9 [extracellular] -> oxidized thioredoxin [cytosol] + PAP [cytosol] + sulfite [cytosol]. (No1), encoded by SULT1A3.
- methylthioribose-1p [cytosol] + 8.3417e-08 prot_Q9BV20 [extracellular] -> S-methyl-5-thio-D-ribulose-1-phosphate [cytosol]. (No1), encoded by MRI1.
- S-methyl-5-thio-D-ribulose-1-phosphate [cytosol] + 1.6835e-05 prot_Q96GX9 [extracellular] -> 2,3-diketo-5-methylthiopentyl-1-phosphate [cytosol] + H2O [cytosol]. (No1), encoded by APIP.
- 2,3-diketo-5-methylthiopentyl-1-phosphate [cytosol] + H2O [cytosol] + 2.8044e-05 prot_Q9UHY7 [extracellular] -> 1,2-dihydroxy-5-(methylthio)pent-1-en-3-one [cytosol] + Pi [cytosol]. (No1), encoded by ENOPH1.
- 1,2-dihydroxy-5-(methylthio)pent-1-en-3-one [cytosol] + O2 [cytosol] + 2.354e-05 prot_Q9BV57 [extracellular] -> 3-(methylthio)propionic acid [cytosol] + CO [cytosol] + formate [cytosol] + 2 H+ [cytosol]. (No1), encoded by ADI1.
- 1,2-dihydroxy-5-(methylthio)pent-1-en-3-one [cytosol] + O2 [cytosol] + 2.354e-05 prot_Q9BV57 [extracellular] -> 4-methylthio-2-oxobutanoic acid [cytosol] + formate [cytosol] + 2 H+ [cytosol]. (No1), encoded by ADI1.
- dehydroalanine [cytosol] + NADPH [cytosol] + PAPS [cytosol] + 0.0022401 prot_P0DMM9 [extracellular] -> L-cysteate [cytosol] + NADP+ [cytosol] + PAP [cytosol]. (No1), encoded by SULT1A3.
- DNA + SAM -> pmet_HMR_8641 in the nucleus. (arm), encoded by (DNMT3B and DNMT1) or TRDMT1 or DNMT3A.
- pmet_HMR_8641 [nucleus] + 0.021368 prot_P26358 [extracellular] + 0.021368 prot_Q9UBC3 [extracellular] -> DNA-5-methylcytosine [nucleus] + H+ [nucleus] + SAH [nucleus]. (No1), encoded by DNMT3B and DNMT1.
- pmet_HMR_8641 [nucleus] + 0.021368 prot_O14717 [extracellular] -> DNA-5-methylcytosine [nucleus] + H+ [nucleus] + SAH [nucleus]. (No2), encoded by TRDMT1.
- pmet_HMR_8641 [nucleus] + 0.021368 prot_Q9Y6K1 [extracellular] -> DNA-5-methylcytosine [nucleus] + H+ [nucleus] + SAH [nucleus]. (No3), encoded by DNMT3A.
- H2O [mitochondria] + O2 [mitochondria] + sulfite [mitochondria] + 9.8853e-06 prot_P51687 [extracellular] -> H2O2 [mitochondria] + sulfate [mitochondria]. (No1), encoded by SUOX.
- hydrogen-cyanide + thiosulfate -> pmet_HMR_6520 in the mitochondria. (arm), encoded by MPST or TST.
- 2.4582e-05 prot_P25325 [extracellular] + pmet_HMR_6520 [mitochondria] -> H+ [mitochondria] + sulfite [mitochondria] + thiocyanate [mitochondria]. (No1), encoded by MPST.
- H+ + sulfite + thiocyanate -> pmet_HMR_6520_REV in the mitochondria. (reversible) (arm), encoded by MPST or TST.
- 1.213e-06 prot_P25325 [extracellular] + pmet_HMR_6520_REV [mitochondria] -> hydrogen-cyanide [mitochondria] + thiosulfate [mitochondria]. (reversible) (No1), encoded by MPST.
- 5.171e-05 prot_Q16762 [extracellular] + pmet_HMR_6520_REV [mitochondria] -> hydrogen-cyanide [mitochondria] + thiosulfate [mitochondria]. (reversible) (No2), encoded by TST.
- 2.5961e-05 prot_Q16762 [extracellular] + pmet_HMR_6520 [mitochondria] -> H+ [mitochondria] + sulfite [mitochondria] + thiocyanate [mitochondria]. (No2), encoded by TST.
- 3-sulfopyruvate [mitochondria] + glutamate [mitochondria] + 6.3131e-07 prot_P00505 [extracellular] -> AKG [mitochondria] + L-cysteate [mitochondria]. (No1), encoded by GOT2.
- AKG [mitochondria] + L-cysteate [mitochondria] + 6.3131e-07 prot_P00505 [extracellular] -> 3-sulfopyruvate [mitochondria] + glutamate [mitochondria]. (reversible) (No1), encoded by GOT2.
- 3-sulfopyruvate [mitochondria] + H+ [mitochondria] + NADH [mitochondria] + 3.5251e-08 prot_P40926 [extracellular] -> (S)-3-sulfolactate [mitochondria] + NAD+ [mitochondria]. (reversible) (No1), encoded by MDH2.
- (S)-3-sulfolactate [mitochondria] + NAD+ [mitochondria] + 1.8519e-06 prot_P40926 [extracellular] -> 3-sulfopyruvate [mitochondria] + H+ [mitochondria] + NADH [mitochondria]. (No1), encoded by MDH2.